Organism: Saccharomyces cerevisiae S288C
Source: YMDB

## Reactions of these enzymes among the pathway's metabolites
1. PA(10:0/14:1(11Z)) + Hydrogen Ion + Cytidine triphosphate => Pyrophosphate + CDP-DG(10:0/14:1(11Z)); enzyme: Phosphatidate cytidylyltransferase (CDS1), Phosphatidate cytidylyltransferase, mitochondrial (TAM41)
2. CDP-DG(10:0/14:1(11Z)) + Glycerol 3-phosphate => PGP(16:0/16:0) + Hydrogen Ion + Cytidine monophosphate; enzyme: CDP-diacylglycerol--glycerol-3-phosphate 3-phosphatidyltransferase (PGS1)
3. PGP(16:0/16:0) + water => phosphate + PG(16:0/16:0); enzyme: Phosphatidylglycerophosphatase GEP4, mitochondrial (GEP4)
4. PG(16:0/16:0) + CDP-DG(20:1(13Z)/20:1(13Z)) => Cytidine monophosphate + Hydrogen Ion + CL(10:0/14:1(11Z)/20:1(13Z)/20:1(13Z)); enzyme: Cardiolipin synthase (CRD1)
5. CL(10:0/14:1(11Z)/20:1(13Z)/20:1(13Z)) => 1-MLCL(0:0/16:0/16:0/16:0); enzyme: Cld1p (N1P9W4)
6. 2-MLCL(16:0/16:0/16:0/0:0) => CL(10:0/14:1(11Z)/20:1(13Z)/20:1(13Z)); enzyme: Taz1p (N1NWI7)

## Proteins
Probable 1-acyl-sn-glycerol-3-phosphate acyltransferase (SLC1, YDL052C, P33333); Glycerol-3-phosphate O-acyltransferase 1 (GPT1, YBL011W, P32784); Glycerol-3-phosphate O-acyltransferase 2 (GPT2, YKR067W, P36148); Lysophospholipid acyltransferase (ALE1, YOR175C, Q08548); CDP-diacylglycerol--glycerol-3-phosphate 3-phosphatidyltransferase (PGS1, YCL004W, P25578); Phosphatidate cytidylyltransferase (CDS1, YBR029C, P38221); Cardiolipin synthase (CRD1, YDL142C, Q07560); Lipase 5 (TGL5, YOR081C, Q12043); Lipase 4 (TGL4, YKR089C, P36165); Phosphatidylglycerophosphatase GEP4, mitochondrial (GEP4, YHR100C, P38812); Taz1p (N1NWI7); Cld1p (N1P9W4); Mitochondrial distribution and morphology protein 35 (MDM35, YKL053C-A, O60200); Mitochondrial distribution and morphology protein 10 (MDM10, YAL010C, P18409); Maintenance of mitochondrial morphology protein 1 (MMM1, YLL006W, P41800); Mitochondrial distribution and morphology protein 34 (MDM34, YGL219C, P53083); Phosphatidate cytidylyltransferase, mitochondrial (TAM41, YGR046W, P53230); Protein UPS1, mitochondrial (UPS1, YLR193C, Q05776); Lysophosphatidic acid:oleoyl-CoA acyltransferase 1 (LOA1, YPR139C, Q06508); Mitochondrial distribution and morphology protein 12 (MDM12, YOL009C, Q92328)

## Metabolites
Coenzyme A; Glycerol 3-phosphate; Pyrophosphate; LPA(16:0/0:0); Cytidine triphosphate; Palmityl-CoA; Dihydroxyacetone phosphate; Cytidine monophosphate; NADPH; NADP; hexadec-2-enoyl-CoA; palmitoyl-CoA; hydron; water; phosphate; PA(16:0/16:1(9Z)); CL(10:0/14:1(11Z)/20:1(13Z)/20:1(13Z)); 1-MLCL(0:0/16:0/16:0/16:0); 2-MLCL(16:0/16:0/16:0/0:0); CDP-DG(10:0/14:1(11Z)); CDP-DG(20:1(13Z)/20:1(13Z)); PA(10:0/14:1(11Z)); PGP(16:0/16:0); PG(16:0/16:0); Glycerone phosphate

Pathway: Cardiolipin Biosynthesis CL(10:0/14:1(11Z)/20:1(13Z)/20:1(13Z)) (PW004457)